model_ppu5 (SystemsBioinformatics/pub-data): Limonene and pinene degradation
Organism: Pseudomonas putida KT2440
10 reactions and 15 genes.

reaction | equation | compartment | EC | gene rule | PMID
003422: R06398 (d-Limonene+NADH+Oxygen+H+<=>Limonene-1,2-epoxide+NAD++H2O) | d-Limonene + Oxygen + NADH + H+ <-> Limonene-1,2-epoxide + NAD+ + H2O | C 00001 | - | PP_0088 | -
009115: R09393 (d-Limonene+NADPH+Oxygen+H+<=>Limonene-1,2-epoxide+NADP++H2O) | d-Limonene + Oxygen + H+ + NADPH <-> Limonene-1,2-epoxide + H2O + NADP+ | C 00001 | - | PP_0088 | -
008139: R06412 (trans-2-Methyl-5-isopropylhexa-2,5-dienoyl-CoA+H2O<=>3-Hydroxy-2,6-dimethyl-5-methylene-heptanoyl-CoA) | trans-2-Methyl-5-isopropylhexa-2,5-dienoyl-CoA + H2O <-> 3-Hydroxy-2,6-dimethyl-5-methylene-heptanoyl-CoA | C 00001 | - | PP_4066 or PP_2217 or PP_3726 or PP_4817 or PP_3732 or PP_3283 or PP_3284 or PP_1845 or PP_1412 | -
008142: R06411 (cis-2-Methyl-5-isopropylhexa-2,5-dienoyl-CoA+H2O<=>3-Hydroxy-2,6-dimethyl-5-methylene-heptanoyl-CoA) | cis-2-Methyl-5-isopropylhexa-2,5-dienoyl-CoA + H2O <-> 3-Hydroxy-2,6-dimethyl-5-methylene-heptanoyl-CoA | C 00001 | - | PP_3283 or PP_4066 or PP_3732 or PP_4817 or PP_1412 or PP_3726 or PP_3284 or PP_2217 or PP_1845 | -
009019: R09385 ((-)-Limonene+NADH+H++Oxygen<=>(4S)-Limonene-1,2-epoxide+NAD++H2O) | (-)-Limonene + Oxygen + NADH + H+ <-> (4S)-Limonene-1,2-epoxide + NAD+ + H2O | C 00001 | - | PP_0088 | -
009011: R09389 ((-)-Limonene+NADPH+Oxygen+H+<=>(4S)-Limonene-1,2-epoxide+NADP++H2O) | (-)-Limonene + Oxygen + H+ + NADPH <-> (4S)-Limonene-1,2-epoxide + H2O + NADP+ | C 00001 | - | PP_0088 | -
003544: R06366 (Perillylaldehyde+H2O+NAD+<=>Perillicacid+NADH+H+) | Perillyl aldehyde + NAD+ + H2O <-> Perillic acid + NADH + H+ | C 00001 | - | PP_2680 or PP_0708 or PP_2487 or PP_3443 | -
000081: R02468 ((-)-Limonene+Oxygen+[ReducedNADPH---hemoproteinreductase]<=>(-)-trans-Carveol+[OxidizedNADPH---hemoproteinreductase]+H2O) | (-)-Limonene + Oxygen + [Reduced NADPH---hemoprotein reductase] <-> (-)-trans-Carveol + [Oxidized NADPH---hemoprotein reductase] + H2O | C 00001 | - | PP_3075 | -
009113: R09392 ((4R)-7-Hydroxy-4-isopropenyl-7-methyl-2-oxo-oxepanone<=>(3R)-3-Isopropenyl-6-oxoheptanoate) | (4R)-7-Hydroxy-4-isopropenyl-7-methyl-2-oxo-oxepanone <-> (3R)-3-Isopropenyl-6-oxoheptanoate | C 00001 | - | - | -
009111: R09391 ((4S)-7-Hydroxy-4-isopropenyl-7-methyl-2-oxo-oxepanone<=>(3S)-3-Isopropenyl-6-oxoheptanoate) | (4S)-7-Hydroxy-4-isopropenyl-7-methyl-2-oxo-oxepanone <-> (3S)-3-Isopropenyl-6-oxoheptanoate | C 00001 | - | - | -

Genes: PP_0088, PP_4066, PP_2217, PP_3726, PP_4817, PP_3732, PP_3283, PP_3284, PP_1845, PP_1412, PP_2680, PP_0708, PP_2487, PP_3443, PP_3075